Gut microbiome atlas model msp_1028c: Aminoacyl-tRNA biosynthesis
Organism: Prevotella intermedia (metagenomic species pangenome msp_1028c)
17 reactions.
The model file names no subsystems; reactions are grouped by the subsystem or pathway that their identifiers have in BiGG, VMH, KEGG or MetaCyc, so a group may be only a fragment of its pathway.

reaction | equation | compartment | EC | gene rule | PMID
rxn06280: L-Tyrosine:tRNA(Tyr) ligase (AMP-forming) | ATP + H+ + L-Tyrosine + tRNA(Tyr) -> PPi + AMP + L-Tyrosyl-tRNA(Tyr) | cytosol | 6.1.1.1 | - | -
rxn06300: L-Alanine:tRNA(Ala) ligase (AMP-forming) | ATP + L-Alanine + H+ + tRNA(Ala) -> PPi + AMP + L-Alanyl-tRNA | cytosol | 6.1.1.7 | - | -
rxn06432: L-Arginine:tRNA(Arg) ligase (AMP-forming) | ATP + L-Arginine + H+ + tRNA(Arg) -> PPi + AMP + L-Arginyl-tRNA | cytosol | 6.1.1.19 | - | -
rxn06434: L-Asparagine:tRNA(Asn) ligase (AMP-forming) | ATP + H+ + L-Asparagine + tRNA(Asn) -> PPi + AMP + Asn-tRNA(Asn) | cytosol | 6.1.1.22 | - | -
rxn06435: L-Cysteine:tRNA(Cys) ligase (AMP-forming) | ATP + H+ + L-Cysteine + tRNA(Cys) -> PPi + AMP + L-Cysteinyl-tRNA(Cys) | cytosol | 6.1.1.16 | - | -
rxn06437: L-Glutamine:tRNA(Gln) ligase (AMP-forming) | ATP + L-Glutamine + H+ + tRNA(Gln) -> PPi + AMP + Gln-tRNA(Gln) | cytosol | 6.1.1.18 | - | -
rxn06438: Glycine:tRNA(Gly) ligase (AMP-forming) | ATP + Glycine + H+ + tRNA(Gly) -> PPi + AMP + Glycyl-tRNA(Gly) | cytosol | 6.1.1.14 | - | -
rxn06439: L-Histidine:tRNA(His) ligase (AMP-forming) | ATP + H+ + L-Histidine + tRNA(His) -> PPi + AMP + L-Histidyl-tRNA(His) | cytosol | 6.1.1.21 | - | -
rxn06440: L-Isoleucine:tRNA(Ile) ligase (AMP-forming) | ATP + H+ + L-Isoleucine + tRNA(Ile) -> PPi + AMP + L-Isoleucyl-tRNA(Ile) | cytosol | 6.1.1.5 | - | -
rxn06441: L-Leucine:tRNA(Leu) ligase (AMP-forming) | ATP + H+ + L-Leucine + tRNA(Leu) -> PPi + AMP + L-Leucyl-tRNA | cytosol | 6.1.1.4 | - | -
rxn06443: L-Methionine:tRNAMet ligase (AMP-forming) | ATP + L-Methionine + H+ + tRNA(Met) -> PPi + AMP + L-Methionyl-tRNA | cytosol | 6.1.1.10 | - | -
rxn06444: L-Phenylalanine:tRNA(Ala) ligase (AMP-forming) | ATP + L-Phenylalanine + H+ + tRNA(Phe) -> PPi + AMP + L-Phenylalanyl-tRNA(Phe) | cytosol | 6.1.1.20 | - | -
rxn06445: L-Proline:tRNA(Pro) ligase (AMP-forming) | ATP + H+ + L-Proline + tRNA(Pro) -> PPi + AMP + L-Prolyl-tRNA(Pro) | cytosol | 6.1.1.15 | - | -
rxn06446: L-Serine:tRNA(Ser) ligase (AMP-forming) | ATP + L-Serine + tRNA(Ser) -> PPi + AMP + L-Seryl-tRNA(Ser) | cytosol | 6.1.1.11 | - | -
rxn06447: L-Threonine:tRNA(Thr) ligase (AMP-forming) | ATP + L-Threonine + tRNA(Thr) -> PPi + AMP + L-Threonyl-tRNA(Thr) | cytosol | 6.1.1.3 | - | -
rxn06448: L-Tryptophan -tRNA(Trp) ligase (AMP-forming) | ATP + L-Tryptophan + H+ + tRNA(Trp) -> PPi + AMP + L-Tryptophanyl-tRNA(Trp) | cytosol | 6.1.1.2 | - | -
rxn06449: L-Valine:tRNAVal ligase (AMP-forming) | ATP + H+ + L-Valine + tRNA(Val) -> PPi + AMP + L-Valyl-tRNA(Val) | cytosol | 6.1.1.9 | - | -